# Metabolic pathways - Kluyvera cryocrescens (part 7 of 10)
KEGG pathway kcy01100
Organism: Kluyvera cryocrescens (Prokaryotes > Bacteria > Enterobacteria > Kluyvera)
Derived from the reference map by orthology, which does not show that the pathway is active here.

Further reactions
  CoA <=> Acyl-carrier protein. CoA + Apo-[acyl-carrier protein] <=> Adenosine 3',5'-bisphosphate + Acyl-carrier protein (R01625, EC 2.7.8.7, 2.7.8.-). Catalysed by holo-[acyl-carrier protein] synthase: acpS (RIN60_05770); enterobactin synthetase component D / holo-[acyl-carrier protein] synthase: entD (RIN60_16875); 4'-phosphopantetheinyl transferase: acpT (RIN60_14575).
  Acyl-carrier protein <=> Pantetheine 4'-phosphate. Acyl-carrier protein + H2O <=> Pantetheine 4'-phosphate + Apo-[acyl-carrier protein] (R01623, EC 3.1.4.14). Catalysed by acyl carrier protein phosphodiesterase: acpH (RIN60_17700).
  Pantetheine 4'-phosphate <=> Dephospho-CoA. Dephospho-CoA + H2O <=> Pantetheine 4'-phosphate + AMP (R03036, EC 3.6.1.9). Catalysed by nucleoside triphosphate diphosphatase: mazG (RIN60_04725).
  Acetoacetyl-CoA <=> (S)-3-Hydroxybutanoyl-CoA. (S)-3-Hydroxybutanoyl-CoA + NADP+ <=> Acetoacetyl-CoA + NADPH + H+ (R01976, EC 1.1.1.157). Catalysed by 3-hydroxybutyryl-CoA dehydrogenase: RIN60_11665.
  (S)-3-Hydroxybutanoyl-CoA <=> (R)-3-Hydroxybutanoyl-CoA (R03276, EC 5.1.2.3). Catalysed by 3-hydroxyacyl-CoA dehydrogenase / enoyl-CoA hydratase / 3-hydroxybutyryl-CoA epimerase: fadJ; 3-hydroxyacyl-CoA dehydrogenase / enoyl-CoA hydratase / 3-hydroxybutyryl-CoA epimerase / enoyl-CoA isomerase: fadB.
  3-Oxopropanoate <=> beta-Alanine. beta-Alanine + 2-Oxoglutarate <=> 3-Oxopropanoate + L-Glutamate (R00908, EC 2.6.1.19, 2.6.1.55). Catalysed by 4-aminobutyrate aminotransferase: RIN60_01530; taurine---2-oxoglutarate transaminase: RIN60_16885.
  Propanoyl-CoA <=> Propanoyl phosphate. Propanoyl-CoA + Orthophosphate <=> Propanoyl phosphate + CoA (R00921, EC 2.3.1.8). Catalysed by phosphate acetyltransferase: pta; putative phosphotransacetylase: RIN60_14325.
  Propanoyl-CoA <=> 2-Methylacetoacetyl-CoA. Propanoyl-CoA + Acetyl-CoA <=> CoA + 2-Methylacetoacetyl-CoA (R00927, EC 2.3.1.16). Catalysed by acetyl-CoA acyltransferase: fadI, fadA.
  2,5-Dichloro-4-oxohex-2-enedioate <=> 2,5-Dichloro-carboxymethylenebut-2-en-4-olide. 2,5-Dichloro-carboxymethylenebut-2-en-4-olide + H2O <=> 2,5-Dichloro-4-oxohex-2-enedioate (R06835, EC 3.1.1.45). Catalysed by carboxymethylenebutenolidase: RIN60_21635.
  Fumarate <=> L-Aspartate. L-Aspartate <=> Fumarate + Ammonia (R00490, EC 4.3.1.1). Catalysed by aspartate ammonia-lyase: aspA (RIN60_20635).
  L-Glutamate <=> L-Glutamine. L-Glutamine + H2O <=> L-Glutamate + Ammonia (R00256, EC 3.5.1.2, 6.3.5.5). Catalysed by glutaminase: glsB (RIN60_11000); carbamoyl-phosphate synthase large subunit: carB; carbamoyl-phosphate synthase small subunit: carA.
  2-Oxoglutaramate <=> 2-Oxoglutarate. 2-Oxoglutaramate + H2O <=> 2-Oxoglutarate + Ammonia (R00269, EC 3.5.1.3). Catalysed by omega-amidase: RIN60_18330.
  L-Glutamate <=> D-Glutamate (R00260, EC 5.1.1.3). Catalysed by glutamate racemase: murI (RIN60_22060).
  2-Oxoglutarate <=> L-Glutamate. 2 L-Glutamate + NADP+ <=> L-Glutamine + 2-Oxoglutarate + NADPH + H+ (R00114, EC 1.4.1.13). Catalysed by glutamate synthase (NADPH) large chain: gltB; glutamate synthase (NADPH) small chain: gltD.
  L-Glutamate <=> (S)-1-Pyrroline-5-carboxylate. (S)-1-Pyrroline-5-carboxylate + NAD+ + 2 H2O <=> L-Glutamate + NADH + H+ (R00707, EC 1.2.1.88). Catalysed by RHH-type transcriptional regulator, proline utilization regulon repressor / proline dehydrogenase / delta 1-pyrroline-5-carboxylate dehydrogenase: putA.
  2-Oxoglutarate <=> L-Glutamate. L-Glutamate + NAD+ + H2O <=> 2-Oxoglutarate + Ammonia + NADH + H+ (R00243, EC 1.4.1.3). Catalysed by glutamate dehydrogenase (NAD(P)+): RIN60_08855.
  2-Hydroxy-3-oxopropanoate <=> 2-Dehydro-3-deoxy-D-glucarate. 2-Hydroxy-3-oxopropanoate + Pyruvate <=> 2-Dehydro-3-deoxy-D-glucarate (R03277, EC 4.1.2.20). Catalysed by 2-dehydro-3-deoxyglucarate aldolase: garL (RIN60_02980).
  Glyoxylate <=> Glycolate. Glycolate + NADP+ <=> Glyoxylate + NADPH + H+ (R00465, EC 1.1.1.79). Catalysed by glyoxylate/hydroxypyruvate/2-ketogluconate reductase: ghrB; glyoxylate/hydroxypyruvate reductase: ghrA.
  (4R)-4-Hydroxy-2-oxoglutarate <=> L-erythro-4-Hydroxyglutamate. L-erythro-4-Hydroxyglutamate + 2-Oxoglutarate <=> (4R)-4-Hydroxy-2-oxoglutarate + L-Glutamate (R05052, EC 2.6.1.1). Catalysed by aspartate aminotransferase: RIN60_15145.
  L-erythro-4-Hydroxyglutamate <=> L-1-Pyrroline-3-hydroxy-5-carboxylate. L-1-Pyrroline-3-hydroxy-5-carboxylate + NAD+ + 2 H2O <=> L-erythro-4-Hydroxyglutamate + NADH + H+ (R04444, EC 1.2.1.88). Catalysed by RHH-type transcriptional regulator, proline utilization regulon repressor / proline dehydrogenase / delta 1-pyrroline-5-carboxylate dehydrogenase: putA.
  L-erythro-4-Hydroxyglutamate <=> L-1-Pyrroline-3-hydroxy-5-carboxylate. L-1-Pyrroline-3-hydroxy-5-carboxylate + NADP+ + 2 H2O <=> L-erythro-4-Hydroxyglutamate + NADPH + H+ (R04445, EC 1.2.1.88). Catalysed by RHH-type transcriptional regulator, proline utilization regulon repressor / proline dehydrogenase / delta 1-pyrroline-5-carboxylate dehydrogenase: putA.
  L-erythro-4-Hydroxyglutamate <=> L-4-Hydroxyglutamate semialdehyde. L-erythro-4-Hydroxyglutamate + NADH + H+ <=> L-4-Hydroxyglutamate semialdehyde + NAD+ + H2O (R05051, EC 1.2.1.88). Catalysed by RHH-type transcriptional regulator, proline utilization regulon repressor / proline dehydrogenase / delta 1-pyrroline-5-carboxylate dehydrogenase: putA.
  Glycolaldehyde <=> Glycolate. Glycolaldehyde + NAD+ + H2O <=> Glycolate + NADH + H+ (R01333, EC 1.2.1.21). Catalysed by lactaldehyde dehydrogenase / glycolaldehyde dehydrogenase: aldA (RIN60_10540).
  Pyridoxine <=> Pyridoxine phosphate. ATP + Pyridoxine <=> ADP + Pyridoxine phosphate (R01909, EC 2.7.1.35). Catalysed by pyridoxine kinase: pdxK (RIN60_06705), pdxY (RIN60_12285).
  Glycine <=> L-2-Amino-3-oxobutanoic acid. Acetyl-CoA + Glycine <=> CoA + L-2-Amino-3-oxobutanoic acid (R00371, EC 2.3.1.29). Catalysed by glycine C-acetyltransferase: kbl (RIN60_00855).
  Glycine <=> L-Threonine. L-Threonine <=> Glycine + Acetaldehyde (R00751, EC 4.1.2.48). Catalysed by threonine aldolase: ltaE (RIN60_15460).
  L-Threonine <=> L-2-Amino-3-oxobutanoic acid. L-Threonine + NAD+ <=> L-2-Amino-3-oxobutanoic acid + NADH + H+ (R01465, EC 1.1.1.103). Catalysed by threonine 3-dehydrogenase: tdh (RIN60_00860).
  Ammonia <=> Hydroxylamine. Ammonia + NAD+ + H2O <=> Hydroxylamine + NADH + H+ (R00143, EC 1.7.99.1). Catalysed by hydroxylamine reductase: hcp (RIN60_15400).
  Ammonia <=> Carbamoyl phosphate. ATP + Ammonia + HCO3- <=> ADP + Carbamoyl phosphate + H2O (R00150, EC 2.7.2.2). Catalysed by carbamate kinase: RIN60_20740.
  Pyruvate <=> (S)-Lactate. (S)-Lactate + 2 Ferricytochrome c <=> Pyruvate + 2 Ferrocytochrome c + 2 H+ (R00196, EC 1.1.2.3). Catalysed by L-lactate dehydrogenase (cytochrome): lldD (RIN60_00915).
  Acetate <=> Acetyl adenylate. ATP + Acetate <=> Diphosphate + Acetyl adenylate (R00316, EC 6.2.1.1). Catalysed by acetyl-CoA synthetase: acs.
  Acetyl adenylate <=> Acetyl-CoA. Acetyl adenylate + CoA <=> AMP + Acetyl-CoA (R00236, EC 6.2.1.1). Catalysed by acetyl-CoA synthetase: acs.
  Acetaldehyde <=> Acetate. Acetaldehyde + NAD+ + H2O <=> Acetate + NADH + H+ (R00710, EC 1.2.1.3). Catalysed by aldehyde dehydrogenase (NAD+): RIN60_07165.
  Acetaldehyde <=> Acetate. Acetaldehyde + NADP+ + H2O <=> Acetate + NADPH + H+ (R00711, EC 1.2.1.-). Catalysed by aldehyde dehydrogenase: RIN60_00975.
  Acetaldehyde <=> Phosphonoacetaldehyde. Phosphonoacetaldehyde + H2O <=> Acetaldehyde + Orthophosphate (R00747, EC 3.11.1.1). Catalysed by phosphonoacetaldehyde hydrolase: RIN60_00200.
  Methylphosphonate <=> alpha-D-Ribose 1-methylphosphonate 5-triphosphate. ATP + Methylphosphonate <=> alpha-D-Ribose 1-methylphosphonate 5-triphosphate + Adenine (R10185, EC 2.7.8.37). Catalysed by alpha-D-ribose 1-methylphosphonate 5-triphosphate synthase subunit PhnL: phnL (RIN60_20900); alpha-D-ribose 1-methylphosphonate 5-triphosphate synthase subunit PhnI: RIN60_20885; alpha-D-ribose 1-methylphosphonate 5-triphosphate synthase subunit PhnH: phnH (RIN60_20880); alpha-D-ribose 1-methylphosphonate 5-triphosphate synthase subunit PhnG: phnG (RIN60_20875).
  alpha-D-Ribose 1-methylphosphonate 5-triphosphate <=> alpha-D-Ribose 1-methylphosphonate 5-phosphate. alpha-D-Ribose 1-methylphosphonate 5-triphosphate + H2O <=> alpha-D-Ribose 1-methylphosphonate 5-phosphate + Diphosphate (R10186, EC 3.6.1.63). Catalysed by alpha-D-ribose 1-methylphosphonate 5-triphosphate diphosphatase: phnM (RIN60_20905).
  alpha-D-Ribose 1-methylphosphonate 5-phosphate <=> alpha-D-Ribose 1,2-cyclic phosphate 5-phosphate. alpha-D-Ribose 1-methylphosphonate 5-phosphate + S-Adenosyl-L-methionine + Reduced acceptor <=> alpha-D-Ribose 1,2-cyclic phosphate 5-phosphate + Methane + L-Methionine + 5'-Deoxyadenosine + Acceptor (R10204, EC 4.7.1.1). Catalysed by alpha-D-ribose 1-methylphosphonate 5-phosphate C-P lyase: phnJ (RIN60_20890).
  alpha-D-Ribose 1,2-cyclic phosphate 5-phosphate <=> D-Ribose 1,5-bisphosphate. alpha-D-Ribose 1,2-cyclic phosphate 5-phosphate + H2O <=> D-Ribose 1,5-bisphosphate (R10205, EC 3.1.4.55). Catalysed by phosphoribosyl 1,2-cyclic phosphate phosphodiesterase: phnP (RIN60_20920).
  D-Ribose 1,5-bisphosphate <=> 5-Phospho-alpha-D-ribose 1-diphosphate. D-Ribose 1,5-bisphosphate + ATP <=> 5-Phospho-alpha-D-ribose 1-diphosphate + ADP (R06836, EC 2.7.4.23). Catalysed by ribose 1,5-bisphosphokinase: phnN (RIN60_20910).
  Methylglyoxal <=> Pyruvate. Methylglyoxal + NAD+ + H2O <=> Pyruvate + NADH + H+ (R00203, EC 1.2.1.22). Catalysed by lactaldehyde dehydrogenase / glycolaldehyde dehydrogenase: aldA.
  Acetyl phosphate <=> Acetate. Acetyl phosphate + H2O <=> Acetate + Orthophosphate (R00317, EC 3.6.1.7). Catalysed by acylphosphatase: yccX (RIN60_15005).
  Pyruvate <=> Acetyl-CoA. Acetyl-CoA + Formate <=> CoA + Pyruvate (R00212, EC 2.3.1.54). Catalysed by formate C-acetyltransferase: pflB (RIN60_03020), pflB (RIN60_15265).
  Pyruvate <=> (S)-Lactate. (S)-Lactate + NAD+ <=> Pyruvate + NADH + H+ (R00703, EC 1.1.1.27). Catalysed by L-lactate dehydrogenase: RIN60_10980.
  Pyruvate <=> (R)-Lactate. (R)-Lactate + NAD+ <=> Pyruvate + NADH + H+ (R00704, EC 1.1.1.28). Catalysed by D-lactate dehydrogenase (quinone): dld (RIN60_07850); D-lactate dehydrogenase: RIN60_12585.
  Pyruvate <=> L-Cysteine. L-Cysteine + H2O <=> Hydrogen sulfide + Pyruvate + Ammonia (R00782, EC 4.4.1.13). Catalysed by cysteine-S-conjugate beta-lyase: metC; cysteine-S-conjugate beta-lyase: RIN60_02915, RIN60_12180.
  L-Cystine <=> Thiocysteine. L-Cystine + H2O <=> Pyruvate + Ammonia + Thiocysteine (R02408, EC 4.4.1.13). Catalysed by cysteine-S-conjugate beta-lyase: metC; cysteine-S-conjugate beta-lyase: RIN60_02915, RIN60_12180.
  L-Cysteate <=> 3-Sulfopyruvate. L-Cysteate + 2-Oxoglutarate <=> 3-Sulfopyruvate + L-Glutamate (R02433, EC 2.6.1.1). Catalysed by aspartate aminotransferase: RIN60_15145.
  D-Alanine <=> D-Alanyl-D-alanine. ATP + 2 D-Alanine <=> ADP + Orthophosphate + D-Alanyl-D-alanine (R01150, EC 6.3.2.4). Catalysed by D-alanine-D-alanine ligase: ddlA (RIN60_17820), RIN60_18970.
  Pyruvate <=> Mercaptopyruvate. Mercaptopyruvate + Thioredoxin <=> Hydrogen sulfide + Pyruvate + Thioredoxin disulfide (R03105, EC 2.8.1.2). Catalysed by thiosulfate/3-mercaptopyruvate sulfurtransferase: sseA (RIN60_06305).
  L-Cysteine <=> D-Cysteine (R00903, EC 5.1.1.10). Catalysed by amino-acid racemase: RIN60_04325.
  D-Cysteine <=> Pyruvate. D-Cysteine + H2O <=> Hydrogen sulfide + Ammonia + Pyruvate (R01874, EC 4.4.1.15). Catalysed by D-cysteine desulfhydrase: dcyD (RIN60_08755).
  Pyruvate <=> Acetate. Pyruvate + Ubiquinone + H2O <=> Acetate + Ubiquinol + CO2 (R03145, EC 1.2.5.1). Catalysed by pyruvate dehydrogenase (quinone): poxB (RIN60_15455).
  3-Sulfinylpyruvate <=> 3-Sulfino-L-alanine. 3-Sulfino-L-alanine + 2-Oxoglutarate <=> 3-Sulfinylpyruvate + L-Glutamate (R02619, EC 2.6.1.1). Catalysed by aspartate aminotransferase: RIN60_15145.
  L-Cysteine + [Enzyme]-cysteine <=> [Enzyme]-S-sulfanylcysteine. [Enzyme]-cysteine + L-Cysteine <=> [Enzyme]-S-sulfanylcysteine + L-Alanine (R07460, EC 2.8.1.7). Catalysed by cysteine desulfurase: iscS (RIN60_06255).
  Taurine <=> Sulfoacetaldehyde. Taurine + 2-Oxoglutarate <=> Sulfoacetaldehyde + L-Glutamate (R01684, EC 2.6.1.55). Catalysed by taurine---2-oxoglutarate transaminase: RIN60_16885.
  Sulfoacetaldehyde <=> 2-Hydroxyethanesulfonate. Sulfoacetaldehyde + NADPH + H+ <=> 2-Hydroxyethanesulfonate + NADP+ (R02600, EC 1.1.1.313). Catalysed by sulfoacetaldehyde reductase: RIN60_16890.
  Pyruvate <=> (R)-Lactate. (R)-Lactate + Quinone <=> Pyruvate + Hydroquinone (R11591, EC 1.1.5.12). Catalysed by D-lactate dehydrogenase (quinone): dld.
  Mercaptopyruvate <=> L-Cysteine. L-Cysteine + 2-Oxoglutarate <=> Mercaptopyruvate + Glutamate (R00896, EC 2.6.1.1). Catalysed by aspartate aminotransferase: RIN60_15145.
  Methylglyoxal <=> Hydroxyacetone. Methylglyoxal + NADPH + H+ <=> Hydroxyacetone + NADP+ (R02528, EC 1.1.1.-). Catalysed by NADP-dependent alcohol dehydrogenase: yqhD (RIN60_03470).
  Phosphoenolpyruvate <=> Pyruvate. Nucleoside triphosphate + Pyruvate <=> NDP + Phosphoenolpyruvate (R02320, EC 2.7.1.40). Catalysed by pyruvate kinase: pyk, pykF.
  Oxaloacetate <=> L-Aspartate. L-Aspartate + H2O + Oxygen <=> Oxaloacetate + Ammonia + Hydrogen peroxide (R00357, EC 1.4.3.16). Catalysed by L-aspartate oxidase: nadB.
  L-Threonine <=> L-Threonine O-3-phosphate. L-Threonine + ATP <=> L-Threonine O-3-phosphate + ADP (R06531, EC 2.7.1.177). Catalysed by L-threonine kinase: RIN60_04480.
  L-Threonine O-3-phosphate <=> D-1-Aminopropan-2-ol O-phosphate. L-Threonine O-3-phosphate <=> D-1-Aminopropan-2-ol O-phosphate + CO2 (R06530, EC 4.1.1.81). Catalysed by threonine-phosphate decarboxylase: cobD (RIN60_04475).
  2-Oxoglutarate <=> Succinyl-CoA. 2-Oxoglutarate + CoA + NAD+ <=> Succinyl-CoA + CO2 + NADH + H+ (R08549, EC 1.2.1.105). Catalysed by 2-oxoglutarate dehydrogenase E1 component: sucA; dihydrolipoyl dehydrogenase: lpdA; 2-oxoglutarate dehydrogenase E2 component (dihydrolipoamide succinyltransferase): odhB.
  D-Glutamate <=> D-Glutamine. D-Glutamine + H2O <=> D-Glutamate + Ammonia (R01579, EC 3.5.1.2). Catalysed by glutaminase: glsB.
  L-Glutamine <=> D-Glutamine (R00579, EC 5.1.1.10). Catalysed by amino-acid racemase: RIN60_04325.
  Succinate semialdehyde <=> 2,4-Dihydroxyhept-2-enedioate. Succinate semialdehyde + Pyruvate <=> 2,4-Dihydroxyhept-2-enedioate (R01647, EC 4.1.2.52). Catalysed by 4-hydroxy-2-oxoheptanedioate aldolase: hpaI (RIN60_17935).
  2-Hydroxy-2,4-pentadienoate <=> 2-Hydroxy-6-oxonona-2,4-diene-1,9-dioate. 2-Hydroxy-2,4-pentadienoate + Succinate <=> 2-Hydroxy-6-oxonona-2,4-diene-1,9-dioate + H2O (R02603, EC 3.7.1.14). Catalysed by 2-hydroxy-6-oxonona-2,4-dienedioate hydrolase: RIN60_10455.
  2-Methylprop-2-enoyl-CoA <=> (S)-3-Hydroxyisobutyryl-CoA. 2-Methylprop-2-enoyl-CoA + H2O <=> (S)-3-Hydroxyisobutyryl-CoA (R04224, EC 4.2.1.17). Catalysed by enoyl-CoA hydratase: paaF; 3-hydroxyacyl-CoA dehydrogenase / enoyl-CoA hydratase / 3-hydroxybutyryl-CoA epimerase: fadJ; 3-hydroxyacyl-CoA dehydrogenase / enoyl-CoA hydratase / 3-hydroxybutyryl-CoA epimerase / enoyl-CoA isomerase: fadB.
  (S)-3-Hydroxyisobutyrate <=> (S)-Methylmalonate semialdehyde. (S)-3-Hydroxyisobutyrate + NAD+ <=> (S)-Methylmalonate semialdehyde + NADH + H+ (R05066, EC 1.1.1.31). Catalysed by 3-hydroxyisobutyrate dehydrogenase: RIN60_12480.
  (S)-Methylmalonate semialdehyde <=> Methylmalonate. (S)-Methylmalonate semialdehyde + NAD+ + H2O <=> Methylmalonate + NADH + H+ (R03869, EC 1.2.1.3). Catalysed by aldehyde dehydrogenase (NAD+): RIN60_07165.
  (9Z,12Z,15Z)-Octadecatrienoic acid <=> Phosphatidylcholine. Phosphatidylcholine + H2O <=> 1-Acyl-sn-glycero-3-phosphocholine + (9Z,12Z,15Z)-Octadecatrienoic acid (R07859, EC 3.1.1.4). Catalysed by phospholipase A1/A2: pldA (RIN60_21680).
  (9Z,12Z,15Z)-Octadecatrienoic acid <=> Phosphatidylcholine. Phosphatidylcholine + H2O <=> 2-Acyl-sn-glycero-3-phosphocholine + (9Z,12Z,15Z)-Octadecatrienoic acid (R07860, EC 3.1.1.32). Catalysed by phospholipase A1/A2: pldA.
  D-Phenylalanine <=> Phenylpyruvate. D-Phenylalanine + H2O + Quinone <=> Phenylpyruvate + Ammonia + Hydroquinone (R01374, EC 1.4.5.1). Catalysed by D-amino-acid dehydrogenase: RIN60_09495.
  2-Phenylacetamide <=> Phenylacetic acid. 2-Phenylacetamide + H2O <=> Phenylacetic acid + Ammonia (R02540, EC 3.5.1.4). Catalysed by amidase: RIN60_09545.
  Phenylacetic acid <=> Phenylacetaldehyde. Phenylacetaldehyde + NAD+ + H2O <=> Phenylacetic acid + NADH + H+ (R02536, EC 1.2.1.39). Catalysed by phenylacetaldehyde dehydrogenase: RIN60_11905.
  L-Phenylalanine <=> N-Acetyl-L-phenylalanine. Acetyl-CoA + L-Phenylalanine <=> CoA + N-Acetyl-L-phenylalanine (R00693, EC 2.3.1.53). Catalysed by L-phenylalanine/L-methionine N-acetyltransferase: yhhY (RIN60_01605).
  L-Phenylalanine <=> 2-Phenylacetamide. L-Phenylalanine + Oxygen <=> 2-Phenylacetamide + CO2 (R00698, EC 1.11.1.21). Catalysed by catalase-peroxidase: katG (RIN60_22155).
  4-Hydroxyphenylacetaldehyde <=> 4-Hydroxyphenylacetate. 4-Hydroxyphenylacetaldehyde + NAD+ + H2O <=> 4-Hydroxyphenylacetate + NADH + H+ (R02695, EC 1.2.1.39). Catalysed by phenylacetaldehyde dehydrogenase: RIN60_11905.
  4-Hydroxyphenylacetate <=> 3,4-Dihydroxyphenylacetate. 4-Hydroxyphenylacetate + Oxygen + NADH + H+ <=> 3,4-Dihydroxyphenylacetate + NAD+ + H2O (R02698, EC 1.14.14.9). Catalysed by 4-hydroxyphenylacetate 3-monooxygenase: hpaB (RIN60_17920); flavin reductase (NADH): RIN60_17915.
  Mandelonitrile <=> Prunasin. Prunasin + H2O <=> Mandelonitrile + D-Glucose (R02558, EC 3.2.1.21). Catalysed by beta-glucosidase: bglX (RIN60_07855), RIN60_12945.
  Prunasin <=> Amygdalin. Prunasin + D-Glucose <=> Amygdalin + H2O (R02985, EC 3.2.1.21). Catalysed by beta-glucosidase: bglX, RIN60_12945.
  Quercetin <=> Isoquercitrin. Isoquercitrin + H2O <=> Quercetin + beta-D-Glucose (R13065, EC 3.2.1.21). Catalysed by beta-glucosidase: bglX, RIN60_12945.
  4-Coumaryl alcohol <=> p-Hydroxyphenyl lignin (R04007, EC 1.11.1.21). Catalysed by catalase-peroxidase: katG.
  Coniferyl alcohol <=> Guaiacyl lignin (R02596, EC 1.11.1.21). Catalysed by catalase-peroxidase: katG.
  Sinapyl alcohol <=> Syringyl lignin (R03919, EC 1.11.1.21). Catalysed by catalase-peroxidase: katG.
  Itaconate <=> Itaconyl-CoA. ATP + Itaconate + CoA <=> ADP + Orthophosphate + Itaconyl-CoA (R02404, EC 6.2.1.5). Catalysed by succinyl-CoA synthetase alpha subunit: sucD; succinyl-CoA synthetase beta subunit: sucC.
  Glycerone phosphate <=> Methylglyoxal. Glycerone phosphate <=> Methylglyoxal + Orthophosphate (R01016, EC 4.2.3.3). Catalysed by methylglyoxal synthase: mgsA (RIN60_15025).
  D-Ribulose 5-phosphate <=> D-Ribulose. ATP + D-Ribulose <=> ADP + D-Ribulose 5-phosphate (R01526, EC 2.7.1.16). Catalysed by L-ribulokinase: araB (RIN60_19115).
  GTP <=> GMP. GTP + H2O <=> GMP + Diphosphate (R00426, EC 3.6.1.9). Catalysed by nucleoside triphosphate diphosphatase: mazG.
  GTP <=> Guanosine 3'-diphosphate 5'-triphosphate. ATP + GTP <=> AMP + Guanosine 3'-diphosphate 5'-triphosphate (R00429, EC 2.7.6.5). Catalysed by GTP pyrophosphokinase: relA (RIN60_04720); GTP diphosphokinase / guanosine-3',5'-bis(diphosphate) 3'-diphosphatase: spoT (RIN60_00720).
  Guanosine 3'-diphosphate 5'-triphosphate <=> Guanosine 3',5'-bis(diphosphate). Guanosine 3'-diphosphate 5'-triphosphate + H2O <=> Guanosine 3',5'-bis(diphosphate) + Orthophosphate (R03409, EC 3.6.1.11, 3.6.1.40). Catalysed by exopolyphosphatase / guanosine-5'-triphosphate,3'-diphosphate pyrophosphatase: ppx (RIN60_06455), gppA (RIN60_21885).
  Guanosine 3',5'-bis(diphosphate) <=> GDP. Guanosine 3',5'-bis(diphosphate) + H2O <=> GDP + Diphosphate (R00336, EC 3.1.7.2). Catalysed by GTP diphosphokinase / guanosine-3',5'-bis(diphosphate) 3'-diphosphatase: spoT.
  GDP <=> GTP. GTP + Pyruvate <=> GDP + Phosphoenolpyruvate (R00430, EC 2.7.1.40). Catalysed by pyruvate kinase: pyk, pykF.
  GTP <=> 3',5'-Cyclic GMP. GTP <=> 3',5'-Cyclic GMP + Diphosphate (R00434, EC 4.6.1.1). Catalysed by adenylate cyclase, class 1: cyaA (RIN60_21740).
  GMP <=> Guanosine. ATP + Guanosine <=> ADP + GMP (R01228, EC 2.7.1.73). Catalysed by inosine kinase: RIN60_17215.
  Guanine <=> GMP. GMP + Diphosphate <=> Guanine + 5-Phospho-alpha-D-ribose 1-diphosphate (R01229, EC 2.4.2.22, 2.4.2.8). Catalysed by hypoxanthine phosphoribosyltransferase: RIN60_10310, hpt (RIN60_18775); xanthine phosphoribosyltransferase: gpt (RIN60_18255).
  Xanthine <=> Xanthosine 5'-phosphate. Xanthosine 5'-phosphate + Diphosphate <=> Xanthine + 5-Phospho-alpha-D-ribose 1-diphosphate (R02142, EC 2.4.2.22, 2.4.2.8). Catalysed by hypoxanthine phosphoribosyltransferase: RIN60_10310, hpt; xanthine phosphoribosyltransferase: gpt.
  Xanthosine 5'-phosphate <=> Xanthosine. Xanthosine 5'-phosphate + H2O <=> Xanthosine + Orthophosphate (R02719, EC 3.1.3.5). Catalysed by 5'-nucleotidase: RIN60_16505; 5'/3'-nucleotidase: surE; 5'-nucleotidase / UDP-sugar diphosphatase: ushA.
  Xanthosine <=> Xanthine. Xanthosine + Orthophosphate <=> Xanthine + alpha-D-Ribose 1-phosphate (R02297, EC 2.4.2.1). Catalysed by purine-nucleoside phosphorylase: xapA; purine-nucleoside phosphorylase: deoD; purine/pyrimidine-nucleoside phosphorylase: ppnP.
  dGTP <=> dGMP. dGTP + H2O <=> dGMP + Diphosphate (R01855, EC 3.6.1.-). Catalysed by XTP/dITP diphosphohydrolase: RIN60_03735.
  dGTP <=> Deoxyguanosine. dGTP + H2O <=> Deoxyguanosine + Triphosphate (R01856, EC 3.1.5.1). Catalysed by dGTPase: dgt (RIN60_18615).
  Deoxyguanosine <=> dGMP. dGMP + H2O <=> Deoxyguanosine + Orthophosphate (R01968, EC 3.1.3.5, 3.1.3.89). Catalysed by 5'-nucleotidase: RIN60_16505; 5'/3'-nucleotidase: surE; 5'-deoxynucleotidase: yfbR (RIN60_07215); 5'-nucleotidase / UDP-sugar diphosphatase: ushA.
  Deoxyguanosine <=> Guanine. Deoxyguanosine + Orthophosphate <=> Guanine + 2-Deoxy-D-ribose 1-phosphate (R01969, EC 2.4.2.1). Catalysed by purine-nucleoside phosphorylase: xapA; purine-nucleoside phosphorylase: deoD.
  GTP <=> dGTP. GTP + Formate <=> dGTP + CO2 + H2O (R11633, EC 1.1.98.6). Catalysed by ribonucleoside-triphosphate reductase (formate): nrdD (RIN60_20100).
  Dihydrofolate <=> Folate. Dihydrofolate + NAD+ <=> Folate + NADH + H+ (R02235, EC 1.5.1.3). Catalysed by dihydrofolate reductase: folA.
  Folate <=> Tetrahydrofolate. Tetrahydrofolate + 2 NAD+ <=> Folate + 2 NADH + 2 H+ (R00937, EC 1.5.1.3). Catalysed by dihydrofolate reductase: folA.
  Tetrahydrofolate <=> 10-Formyltetrahydrofolate. 10-Formyltetrahydrofolate + H2O <=> Formate + Tetrahydrofolate (R00944, EC 3.5.1.10). Catalysed by formyltetrahydrofolate deformylase: purU (RIN60_10015).
  Folinic acid <=> 5,10-Methenyltetrahydrofolate. ATP + Folinic acid + H+ <=> ADP + Orthophosphate + 5,10-Methenyltetrahydrofolate (R02301, EC 6.3.3.2). Catalysed by 5-formyltetrahydrofolate cyclo-ligase: RIN60_03965.
  Tetrahydrofolate <=> 10-Formyltetrahydrofolate. L-Methionyl-tRNA + 10-Formyltetrahydrofolate <=> Tetrahydrofolate + N-Formylmethionyl-tRNA (R03940, EC 2.1.2.9). Catalysed by methionyl-tRNA formyltransferase: fmt (RIN60_02240).
  Tetrahydrofolate <=> 5,10-Methenyltetrahydrofolate. 5'-Phosphoribosylglycinamide + 5,10-Methenyltetrahydrofolate + H2O <=> 5'-Phosphoribosyl-N-formylglycinamide + Tetrahydrofolate (R04326, EC 2.1.2.2). Catalysed by phosphoribosylglycinamide formyltransferase 1: purN.
  Folate <=> Tetrahydrofolate. Tetrahydrofolate + 2 NADP+ <=> Folate + 2 NADPH + 2 H+ (R00940, EC 1.5.1.3). Catalysed by dihydrofolate reductase: folA.
  Dihydrofolate <=> Folate. Dihydrofolate + NADP+ <=> Folate + NADPH + H+ (R02236, EC 1.5.1.3). Catalysed by dihydrofolate reductase: folA.
  Thiosulfate <=> Sulfite. Thiosulfate + Cyanide ion <=> Sulfite + Thiocyanate (R01931, EC 2.8.1.1). Catalysed by thiosulfate/3-mercaptopyruvate sulfurtransferase: sseA; thiosulfate sulfurtransferase: glpE (RIN60_01675); thiosulfate sulfurtransferase: pspE (RIN60_12450).
  P1,P4-Bis(5'-adenosyl)tetraphosphate <=> ADP. P1,P4-Bis(5'-adenosyl)tetraphosphate + H2O <=> 2 ADP (R00125, EC 3.6.1.41). Catalysed by bis(5'-nucleosyl)-tetraphosphatase (symmetrical): apaH (RIN60_19175).
  AMP <=> Adenine. AMP + H2O <=> Adenine + D-Ribose 5-phosphate (R00182, EC 3.2.2.4). Catalysed by AMP nucleosidase: RIN60_08455; pyrimidine/purine-5'-nucleotide nucleosidase: ppnN (RIN60_04670).
  Adenosine <=> Adenine. Adenosine + Orthophosphate <=> Adenine + alpha-D-Ribose 1-phosphate (R01561, EC 2.4.2.1). Catalysed by purine-nucleoside phosphorylase: xapA; purine-nucleoside phosphorylase: deoD; purine-nucleoside/S-methyl-5'-thioadenosine phosphorylase / adenosine deaminase: yfiH, pgeF; purine/pyrimidine-nucleoside phosphorylase: ppnP.
  AMP <=> Adenine. AMP + Diphosphate <=> Adenine + 5-Phospho-alpha-D-ribose 1-diphosphate (R00190, EC 2.4.2.7). Catalysed by adenine phosphoribosyltransferase: apt (RIN60_17250).
  ATP <=> AMP. ATP + H2O <=> AMP + Diphosphate (R00087, EC 3.6.1.9). Catalysed by nucleoside triphosphate diphosphatase: mazG.
  ATP <=> 3',5'-Cyclic AMP. ATP <=> 3',5'-Cyclic AMP + Diphosphate (R00089, EC 4.6.1.1). Catalysed by adenylate cyclase, class 1: cyaA.
  3',5'-Cyclic AMP <=> AMP. 3',5'-Cyclic AMP + H2O <=> AMP (R00191, EC 3.1.4.53). Catalysed by 3',5'-cyclic-AMP phosphodiesterase: cpdA (RIN60_03345).
  dATP <=> dADP. dATP + Pyruvate <=> dADP + Phosphoenolpyruvate (R01138, EC 2.7.1.40). Catalysed by pyruvate kinase: pyk, pykF.
  dADP <=> dAMP. ATP + dAMP <=> ADP + dADP (R01547, EC 2.7.4.3). Catalysed by adenylate kinase: adk.
  dAMP <=> Deoxyadenosine. dAMP + H2O <=> Deoxyadenosine + Orthophosphate (R02088, EC 3.1.3.5, 3.1.3.89). Catalysed by 5'-nucleotidase: RIN60_16505; 5'/3'-nucleotidase: surE; 5'-deoxynucleotidase: yfbR; 5'-nucleotidase / UDP-sugar diphosphatase: ushA.
  Deoxyadenosine <=> Deoxyinosine. Deoxyadenosine + H2O <=> Deoxyinosine + Ammonia (R02556, EC 3.5.4.4). Catalysed by adenosine deaminase: add.
  Deoxyadenosine <=> Adenine. Deoxyadenosine + Orthophosphate <=> Adenine + 2-Deoxy-D-ribose 1-phosphate (R02557, EC 2.4.2.1). Catalysed by purine-nucleoside phosphorylase: xapA; purine-nucleoside phosphorylase: deoD.
  ATP <=> dATP. ATP + Formate <=> dATP + CO2 + H2O (R11634, EC 1.1.98.6). Catalysed by ribonucleoside-triphosphate reductase (formate): nrdD.
  Methanesulfonic acid <=> Sulfite. Methanesulfonic acid + Reduced FMN + Oxygen <=> FMN + Sulfite + H2O + Formaldehyde (R10206, EC 1.14.14.34, 1.14.14.5). Catalysed by FMN reductase: ssuE (RIN60_15120); alkanesulfonate monooxygenase: ssuD (RIN60_13285).
  Dimethyl sulfide <=> Dimethyl sulfoxide. Dimethyl sulfide + Menaquinone + H2O <=> Dimethyl sulfoxide + Menaquinol (R09501, EC 1.8.5.3). Catalysed by anaerobic dimethyl sulfoxide reductase subunit A: dmsA (RIN60_15295); anaerobic dimethyl sulfoxide reductase subunit B: RIN60_10830, RIN60_15290; anaerobic dimethyl sulfoxide reductase subunit C: RIN60_15285.
  L-Methionine <=> L-Methionine S-oxide. L-Methionine + Thioredoxin disulfide + H2O <=> L-Methionine S-oxide + Thioredoxin (R02025, EC 1.8.4.14). Catalysed by L-methionine (R)-S-oxide reductase: RIN60_09260.
  Cob(I)yrinate a,c diamide <=> Adenosyl cobyrinate a,c diamide. Cob(I)yrinate a,c diamide + ATP <=> Adenosyl cobyrinate a,c diamide + Triphosphate (R05220, EC 2.5.1.17). Catalysed by cob(I)alamin adenosyltransferase: cobO.
  1-(5'-Phosphoribosyl)-5-amino-4-imidazolecarboxamide <=> 5-Amino-4-imidazolecarboxyamide. 1-(5'-Phosphoribosyl)-5-amino-4-imidazolecarboxamide + Diphosphate <=> 5-Amino-4-imidazolecarboxyamide + 5-Phospho-alpha-D-ribose 1-diphosphate (R04378, EC 2.4.2.7). Catalysed by adenine phosphoribosyltransferase: apt.
  IMP <=> Inosine. ATP + Inosine <=> ADP + IMP (R01131, EC 2.7.1.73). Catalysed by inosine kinase: RIN60_17215.
